One subsystem of AGORA2 Escherichia coli KTE218, a genome-scale metabolic model of Escherichia coli KTE218, version 2.01: 15 reactions and 23 genes.

- 5-amino-1-(5-phospho-D-ribosyl)imidazole + H2O -> 4-Amino-5-hydroxymethyl-2-methylpyrimidine + glycolaldehyde + 0.5 O2 + phosphate in the cytosol. 4-amino-5-hydroxymethyl-2-methylpyrimidine synthetase, encoded by A17A_RS21640.
- 4-Amino-5-hydroxymethyl-2-methylpyrimidine + ATP -> 4-Amino-2-methyl-5-phosphomethylpyrimidine + ADP + H+ in the cytosol. hydroxymethylpyrimidine kinase (ATP) (EC 2.7.1.49), encoded by A17A_RS08900.
- 4-Amino-2-methyl-5-phosphomethylpyrimidine + ATP -> 2-Methyl-4-amino-5-hydroxymethylpyrimidine diphosphate + ADP in the cytosol. phosphomethylpyrimidine kinase (EC 2.7.4.7), encoded by 1181764.3.3050_18.peg.
- 2-Methyl-4-amino-5-hydroxymethylpyrimidine diphosphate + 4-Methyl-5-(2-phosphoethyl)-thiazole + H+ -> Diphosphate + Thiamin monophosphate in the cytosol. thiamine-phosphate diphosphorylase (EC 2.5.1.3), encoded by A17A_RS21645.
- H2O + Thiamin monophosphate -> phosphate + Thiamin in the cytosol. Thiamin Phosphatase (EC 3.1.3.1, 3.1.3.100, 3.1.3.2), encoded by WP_001298457.1.
- ATP + Thiamin -> ADP + H+ + Thiamin monophosphate in the cytosol. thiamine kinase (EC 2.7.1.89), encoded by WP_001116601.1 or A17A_RS13925.
- ATP + Thiamin monophosphate -> ADP + Thiamine diphosphate in the cytosol. thiamine-phosphate kinase (EC 2.7.4.16), encoded by A17A_RS16895 or WP_000742109.1.
- 2-Methyl-4-amino-5-hydroxymethylpyrimidine diphosphate + 4-Methyl-5-[2-(phosphonooxy)ethyl]-1,3-thiazole-2-carboxylate + 2 H+ <-> CO2 + Diphosphate + Thiamin monophosphate in the cytosol. Thiamine-phosphate diphosphorylase, encoded by 1181764.3.304_5.peg.
- H2O + Thiamin -> 4-Amino-5-hydroxymethyl-2-methylpyrimidine + 4-Methyl-5-(2-hydroxyethyl)-thiazole + H+ in the cytosol. thiaminase (EC 3.5.99.2), encoded by WP_001237080.1 or A17A_RS15875 or WP_000766877.1.
- 4-Methyl-5-(2-hydroxyethyl)-thiazole + ATP -> 4-Methyl-5-(2-phosphoethyl)-thiazole + ADP + H+ in the cytosol. hydroxyethylthiazole kinase (EC 2.7.1.50), encoded by A17A_RS08895 or WP_001195613.1.
- 5-amino-1-(5-phospho-D-ribosyl)imidazole + H2O + NAD+ -> 4-Amino-2-methyl-5-phosphomethylpyrimidine + 2 Formate + 3 H+ + NADH in the cytosol. 4-amino-2-methyl-5-phosphomethylpyrimidine synthetase, no gene assigned.
- 5-amino-1-(5-phospho-D-ribosyl)imidazole + S-Adenosyl-L-methionine -> 4-Amino-2-methyl-5-phosphomethylpyrimidine + carbon monoxide + 5-Deoxyadenosine + Formate + 2 H+ + L-methionine in the cytosol. 4-amino-2-methyl-5-phosphomethylpyrimidine synthetase, encoded by 1181764.3.305_16.peg.
- Adenylyl-[ThiS protein] + S-sulfanylcysteine-[IscS protein] + NADPH <-> AMP + HS-[IscS protein] + NADP+ + Thiocarboxy-[ThiS protein] in the cytosol. tRNA uracil 4-sulfurtransferase, encoded by 1181764.3.1358_15.peg.
- 1-deoxy-D-xylulose 5-phosphate + Iminoglycine + Thiocarboxy-[ThiS protein] <-> 2-[(2R,5Z)-2-Carboxy-4-methylthiazol-5(2H)-ylidene]ethyl phosphate + 2 H2O + H+ + [ThiS protein] in the cytosol. Thiazole synthase, encoded by 1181764.3.301.peg.
- ATP + L-cysteine + 1-deoxy-D-xylulose 5-phosphate + L-tyrosine -> 4-Hydroxy-benzyl alcohol + 4-Methyl-5-(2-phosphoethyl)-thiazole + L-alanine + AMP + CO2 + H2O + H+ + Diphosphate in the cytosol. thiazole phosphate synthesis, encoded by A17A_RS21660 and unknown gene and (WP_001166248.1 or A17A_RS21655) and WP_000144571.1 and unknown gene and A17A_RS21650.

Genes: A17A_RS21640, 1181764.3.305_16.peg, 1181764.3.301.peg, A17A_RS08895, WP_001195613.1, A17A_RS08900, 1181764.3.3050_18.peg, 1181764.3.1358_15.peg, WP_001298457.1, A17A_RS21660, WP_001166248.1, A17A_RS21655, WP_000144571.1, A17A_RS21650, WP_001116601.1, A17A_RS13925, WP_001237080.1, A17A_RS15875, WP_000766877.1, A17A_RS16895, WP_000742109.1, A17A_RS21645, 1181764.3.304_5.peg

Subsystem: Thiamine metabolism